One subsystem of KBase model GCF_000935025.1, a genome-scale metabolic model of Sphingomonas hengshuiensis: 12 reactions and 16 genes.
The model file names no subsystems; reactions are grouped by the subsystem or pathway that their identifiers have in BiGG, VMH, KEGG or MetaCyc, so a group may be only a fragment of its pathway.

reaction | equation | compartment | EC | gene rule | PMID
CDPglucose 4,6-hydro-lyase | CDP-glucose → H2O + CDP-4-dehydro-6-deoxy-D-glucose | cytosol | 4.2.1.45 | TS85_RS04865 and TS85_RS23710 | -
N-Acetyl-D-glucosamine-6-phosphate amidohydrolase | H2O + N-Acetyl-D-glucosamine 6-phosphate ⇌ Acetate + D-Glucosamine phosphate | cytosol | 3.5.1.25 | TS85_RS12565 and TS85_RS03725 | -
D-glucosamine-6-phosphate aminohydrolase (ketol isomerizing) | H2O + D-Glucosamine phosphate → NH3 + D-fructose-6-phosphate | cytosol | 3.5.99.6 | TS85_RS08315 and TS85_RS12560 and TS85_RS03720 | -
D-Glucosamine 1-phosphate 1,6-phosphomutase | D-Glucosamine1-phosphate ⇌ D-Glucosamine phosphate | cytosol | 5.4.2.10 | TS85_RS02010 | -
UDP-N-acetylmuramate:NADP+ oxidoreductase | NADP + UDP-MurNAc ⇌ NADPH + H+ + UDP-N-acetylglucosamine enolpyruvate | cytosol | 1.1.1.158, 1.3.1.98 | TS85_RS10030 | -
Phosphoenolpyruvate:UDP-N-acetyl-D-glucosamine 1-carboxyvinyl-transferase | UDP-N-acetylglucosamine + Phosphoenolpyruvate ⇌ Phosphate + UDP-N-acetylglucosamine enolpyruvate | cytosol | 2.5.1.7 | TS85_RS22585 | -
chitobiose N-acetylglucosaminohydrolase | H2O + Chitobiose → 2 N-Acetyl-D-glucosamine | cytosol | 3.2.1.52 | TS85_RS10345 | -
Acetyl-CoA:D-glucosamine-1-phosphate N-acetyltransferase | Acetyl-CoA + D-Glucosamine1-phosphate → CoA + H+ + N-Acetyl-D-glucosamine1-phosphate | cytosol | 2.3.1.157 | TS85_RS13875 | -
UTP:N-acetyl-alpha-D-glucosamine-1-phosphate uridylyltransferase | UTP + N-Acetyl-D-glucosamine1-phosphate ⇌ PPi + UDP-N-acetylglucosamine | cytosol | 2.7.7.23 | TS85_RS13875 | -
UDP-N-acetyl-D-glucosamine 2-epimerase | H2O + UDP-N-acetylglucosamine → UDP + N-Acetyl-D-mannosamine | cytosol | 3.2.1.183, 5.1.3.14 | TS85_RS13615 | -
UDP-N-acetyl-D-glucosamine 4-epimerase | UDP-N-acetylglucosamine ⇌ UDP-N-acetyl-D-galactosamine | cytosol | 5.1.3.2, 5.1.3.7 | TS85_RS21730 and TS85_RS05440 and TS85_RS23695 | -
UDP-N-acetyl-D-glucosamine 2-epimerase | UDP-N-acetylglucosamine ⇌ UDP-N-acetyl-D-mannosamine | cytosol | 5.1.3.14 | TS85_RS13615 | -

Genes: TS85_RS04865, TS85_RS23710, TS85_RS13615, TS85_RS21730, TS85_RS05440, TS85_RS23695, TS85_RS12565, TS85_RS03725, TS85_RS08315, TS85_RS12560, TS85_RS03720, TS85_RS10030, TS85_RS22585, TS85_RS10345, TS85_RS13875, TS85_RS02010

Subsystem: Amino sugar and nucleotide sugar metabolism